Inositol phosphate metabolism in Salmonella enterica subsp enterica serovar Montevideo str CT 02035321
Subsystem of AGORA2 Salmonella enterica subsp enterica serovar Montevideo str CT 02035321, a genome-scale metabolic model of Salmonella enterica subsp enterica serovar Montevideo str CT 02035321, version 2.01. It holds 8 reactions and 5 genes.

reaction | equation | compartment | EC | gene rule | PMID
2INSD: 2-Inosose dehydratase | 2-Inosose -> D-2,3-Diketo 4-deoxy-epi-inositol + H2O | cytosol | 4.2.1.44 | SEEM5321_RS09970 | -
DKDID: D-2,3-Diketo 4-deoxy-epi-inositol dehydratase | D-2,3-Diketo 4-deoxy-epi-inositol + H2O -> 2-deoxy-5-keto-D-gluconic acid + H+ | cytosol | 3.7.1 | SEEM5321_RS10000 | -
5DGCLURI: 5-deoxy-glucuronate isomerase (EC 5.3.1.-) | 5-Deoxy glucuronic acid <-> 2-deoxy-5-keto-D-gluconic acid | cytosol | 5.3.1.30 | SEEM5321_RS09955 | -
D5KGK: 2-Deoxy-5-Keto-D-gluconate kinase | ATP + 2-deoxy-5-keto-D-gluconic acid -> ADP + 6-phosphonato-5-dehydro-2-deoxy-D-gluconate(3-) + H+ | cytosol | 2.7.1.92 | SEEM5321_RS09995 and SEEM5321_RS09955 | -
DKDID2: D-2,3-Dikety 4-deoxy-epi-inisitol dehydratase | D-2,3-Diketo 4-deoxy-epi-inositol + H2O -> 5-Deoxy glucuronic acid + H+ | cytosol | 3.7.1.22 | SEEM5321_RS10000 | -
MI1PP: Myo-Inositol 1-Phosphatase | H2O + 1D-myo-inositol 1-phosphate(2-) -> myo-inositol + phosphate | cytosol | 3.1.3.25 | SEEM5321_RS07130 | -
MI3PP: Myo-Inositol 3-Phosphatase | H2O + 1D-myo-inositol 3-phosphate(2-) -> myo-inositol + phosphate | cytosol | 3.1.3.25 | SEEM5321_RS07130 | -
MI4PP: Myo-Inositol 4-Phosphatase | H2O + 1D-myo-inositol 4-phosphate(2-) -> myo-inositol + phosphate | cytosol | 3.1.3.25 | SEEM5321_RS07130 | -